KBase model GCF_000012645.1: Streptomycin biosynthesis
Organism: Prochlorococcus marinus str. MIT 9312
6 reactions and 2 genes.
The model file names no subsystems; reactions are grouped by the subsystem or pathway that their identifiers have in BiGG, VMH, KEGG or MetaCyc, so a group may be only a fragment of its pathway.

- H2O + Inositol 3-phosphate => Phosphate + L-Inositol in the cytosol. 1D-myo-Inositol 3-phosphate phosphohydrolase (EC 3.1.3.25), encoded by PMT9312_RS04605. KEGG R01187.
- ATP + D-Glucose <=> ADP + H+ + D-glucose-6-phosphate in the cytosol. ATP:D-glucose 6-phosphotransferase (EC 2.7.1.1, 2.7.1.2), encoded by PMT9312_RS03060. KEGG R00299.
- Glucose-1-phosphate + TTP => PPi + dTDPglucose in the cytosol. dTTP:alpha-D-glucose-1-phosphate thymidylyltransferase (EC 2.7.7.24), no gene assigned. KEGG R02328.
- dTDPglucose => H2O + dTDP-4-oxo-6-deoxy-D-glucose in the cytosol. dTDPglucose 4,6-hydro-lyase (EC 4.2.1.46), no gene assigned. KEGG R06513.
- dTDP-4-oxo-6-deoxy-D-glucose => dTDP-4-oxo-L-rhamnose in the cytosol. dTDP-4-dehydro-6-deoxy-D-glucose 3,5-epimerase (EC 5.1.3.13), no gene assigned. KEGG R06514.
- NADPH + H+ + dTDP-4-oxo-L-rhamnose => NADP + dTDP-rhamnose in the cytosol. dTDP-6-deoxy-L-mannose:NADP+ 4-oxidoreductase (EC 1.1.1.133), no gene assigned. KEGG R02777.

Genes: PMT9312_RS04605, PMT9312_RS03060